One subsystem of Path2Models BMID000000142725, a genome-scale metabolic model of Haloferax mediterranei (strain ATCC 33500 / DSM 1411 / JCM 8866 / NBRC 14739 / NCIMB 2177 / R-4): 5 reactions and 3 genes.
The model assigns no subsystems; reactions are grouped by the KEGG pathway of their KEGG reaction, so a group may be only a fragment of its pathway. Arrows are two-way because the pipeline did not curate directions.

1. 6-phospho-D-gluconate:NADP+ 2-oxidoreductase (decarboxylating), EC 1.1.1.-, 1.1.1.44
   CO(2) + D-ribulose 5-phosphate(2-) + NADPH <=> 6-phosphonatooxy-D-gluconate + NADP(+)  (intracellular)
   Genes: gnd
   KEGG R01528

2. Isocitrate:NADP+ oxidoreductase (decarboxylating), EC 1.1.1.42
   CO(2) + 2-oxoglutarate + NADPH <=> NADP(+) + isocitrate(3-)  (intracellular)
   Genes: icd
   KEGG R00267

3. S-adenosylmethioninamine:spermidine 3-aminopropyltransferase, EC 2.5.1.16, 2.5.1.22
   H(+) + 5'-S-methyl-5'-thioadenosine + spermine(4+) <=> spermidine(3+) + S-adenosylmethioninaminium  (intracellular)
   Genes: HFX_RS15495
   KEGG R02869

4. S-adenosylmethioninamine:putrescine 3-aminopropyltransferase, EC 2.5.1.16
   H(+) + spermidine(3+) + 5'-S-methyl-5'-thioadenosine <=> putrescine + S-adenosylmethioninaminium  (intracellular)
   Genes: HFX_RS15495
   KEGG R01920

5. S-adenosylmethioninamine:cadaverine 3-aminopropyltransferase, EC 2.5.1.16
   H(+) + 5'-S-methyl-5'-thioadenosine + aminopropylcadaverine <=> S-adenosylmethioninaminium + cadaverine  (intracellular)
   Genes: HFX_RS15495
   KEGG R08359

Subsystem: Glutathione metabolism